A KEGG organism pathway
Organism: Clostridium botulinum BKT015925 (Prokaryotes > Bacteria > Clostridia > Clostridium)
Genes are placed on KEGG's reference pathway by orthology. The organism may not use every step.

Genes
* eno (CbC4_0575): Phosphopyruvate hydratase [K01689; EC 4.2.1.11]
* CbC4_1438: Polyribonucleotide nucleotidyltransferase [K00962; EC 2.7.7.8]
* CbC4_0578: ribonuclease R [K12573; EC 3.1.13.1]
* CbC4_0126: ATP-dependent RNA helicase [K05592; EC 5.6.2.7]
* CbC4_0644: ATP-dependent RNA helicase DeaD [K05592; EC 5.6.2.7]
* CbC4_1655: DEAD/DEAH box helicase domain protein [K05592; EC 5.6.2.7]
* CbC4_1575: ATP-dependent DNA helicase RecQ [K03654; EC 5.6.2.4]
* rho (CbC4_2286): transcription termination factor Rho [K03628]
* CbC4_1430: metal dependent phosphohydrolase [K18682; EC 3.1.-.-]
* CbC4_1541: beta-lactamase domain protein [K12574; EC 3.1.-.-]
* CbC4_0446: 6-phosphofructokinase [K00850; EC 2.7.1.11]
* CbC4_0615: DNAk protein [K04043]
* dnaK (CbC4_1833): chaperone protein DnaK [K04043]
* groEL (CbC4_2209): chaperonin GroEL [K04077; EC 5.6.1.7]
* CbC4_2466: polyA polymerase family protein [K00970; EC 2.7.7.19]

This pathway is RNA degradation - Clostridium botulinum BKT015925.
KEGG pathway cbn03018
Class: Genetic Information Processing > Folding, sorting and degradation

The correct processing, quality control and turnover of cellular RNA molecules are critical to many aspects in the expression of genetic information. In eukaryotes, two major pathways of mRNA decay exist and both pathways are initiated by poly(A) shortening of the mRNA. In the 5' to 3' pathway, this is followed by decapping which then permits the 5' to 3' exonucleolytic degradation of transcripts. In the 3' to 5' pathway, the exosome, a large multisubunit complex, plays a key role. The exosome exists in archaeal cells, too. In bacteria, endoribonuclease E, a key enzyme involved in RNA decay and processing, organizes a protein complex called degradosome. RNase E or R interacts with the phosphate-dependent exoribonuclease polynucleotide phosphorylase, DEAD-box helicases, and additional factors in the RNA-degrading complex.
